One subsystem of Path2Models BMID000000142179, a genome-scale metabolic model of Propionibacterium acidipropionici (strain ATCC 4875 / DSM 20272 / JCM 6432 / NBRC 12425 / NCIMB 8070): 10 reactions and 7 genes.
The model assigns no subsystems; reactions are grouped by the KEGG pathway of their KEGG reaction, so a group may be only a fragment of its pathway. Arrows are two-way because the pipeline did not curate directions.

1. Phenethylamine:oxygen oxidoreductase (deaminating), EC 1.4.3.21, 1.4.3.22, 1.4.3.4, 1.4.3.6
   H2O + dioxygen + phenylethylamine <=> NH4(+) + hydrogen peroxide + phenylacetaldehyde  (intracellular)
   Genes: PACID_28750

2. 2-phenylacetamide amidohydrolase, EC 3.5.1.4
   H(+) + H2O + 2-phenylacetamide <=> H(+) + NH4(+) + phenylacetate  (intracellular)
   Genes: PACID_06830

3. L-phenylalanine:NAD+ oxidoreductase (deaminating), EC 1.4.1.20, 1.4.1.9
   H2O + NAD(+) + L-phenylalanine <=> H(+) + NADH(2-) + NH4(+) + keto-phenylpyruvate  (intracellular)
   Genes: PACID_01090 or PACID_18090

4. trans-cinnamate,NADH:oxygen oxidoreductase (2,3-hydroxylating), EC 1.14.12.19
   H(+) + NADH(2-) + dioxygen + (2E)-3-phenylprop-2-enoate <=> (2E)-3-(cis-5,6-dihydroxycyclohexa-1,3-dien-1-yl)prop-2-enoate + NAD(+)  (intracellular)
   Genes: PACID_22490

5. 3-phenylpropanoate,NADH:oxygen oxidoreductase (2,3-hydroxylating), EC 1.14.12.19
   H(+) + NADH(2-) + 3-phenylpropionate + dioxygen <=> 3-(cis-5,6-dihydroxycyclohexa-1,3-dienyl)propanoate + NAD(+)  (intracellular)
   Genes: PACID_22490

6. L-Phenylalanine:oxygen oxidoreductase (deaminating), EC 1.4.3.2
   H2O + dioxygen + L-phenylalanine <=> NH4(+) + keto-phenylpyruvate + hydrogen peroxide  (intracellular)
   Genes: PACID_01090 or PACID_18090

7. L-Phenylalanine:2-oxoglutarate aminotransferase, EC 2.6.1.1, 2.6.1.24, 2.6.1.42, 2.6.1.5, 2.6.1.57, 2.6.1.58, 2.6.1.60, 2.6.1.7, 2.6.1.9
   2-oxoglutarate + L-phenylalanine <=> keto-phenylpyruvate + L-glutamate  (intracellular)
   Genes: PACID_01090 or PACID_18090

8. L-phenylalanine:pyruvate aminotransferase, EC 2.6.1.58
   pyruvate + L-phenylalanine <=> keto-phenylpyruvate + L-alanine zwitterion  (intracellular)
   Genes: PACID_01090 or PACID_18090

9. L-Phenylalanine:oxygen 2-oxidoreductase (decarboxylating), EC 1.11.1.21, 1.11.1.7
   dioxygen + L-phenylalanine <=> CO(2) + 2-phenylacetamide  (intracellular)
   Genes: PACID_29720

10. (3S)-3-hydroxyacyl-CoA hydro-lyase, EC 4.2.1.17
   H2O + 2,3-didehydroadipoyl-CoA <=> 3-hydroxyadipyl-CoA  (intracellular)
   Genes: PACID_26100

Subsystem: Phenylalanine metabolism